One subsystem of bin_64_operams (gzampieri/coco_paper), a genome-scale metabolic model of an organism or community that the file does not name: 14 reactions and 3 genes.
The model file names no subsystems; reactions are grouped by the subsystem or pathway that their identifiers have in BiGG, VMH, KEGG or MetaCyc, so a group may be only a fragment of its pathway.

- 3-Methylbutanoic acid [extracellular space] ⇌ 3-Methylbutanoic acid [periplasm]. 3-methylbutanoic acid transport via diffusion (extracellular to periplasm), encoded by bin_64_operams__8_17.
- 4-Hydroxybenzaldehyde [extracellular space] ⇌ 4-Hydroxybenzaldehyde [periplasm]. 4-hydroxybenzaldehyde transport via diffusion (extracellular to periplasm), encoded by bin_64_operams__8_17.
- 4-Hydroxybenzoate [extracellular space] ⇌ 4-Hydroxybenzoate [periplasm]. 4-Hydroxybenzoate transport (extracellular), encoded by bin_64_operams__8_17.
- Butanol [extracellular space] ⇌ Butanol [periplasm]. Butanol transport via diffusion (extracellular to periplasm), encoded by bin_64_operams__8_17.
- Chromate [extracellular space] ⇌ Chromate [periplasm]. Cromate transport via diffusion (extracellular to periplasm), encoded by bin_64_operams__8_17.
- Fe(III)dicitrate [extracellular space] + H+ [periplasm] → H+ [cytosol] + Fe(III)dicitrate [periplasm]. Ferric-dicitrate transport via ton system (extracellular), encoded by bin_64_operams__17_3 or bin_64_operams__53_12.
- Guanine [extracellular space] ⇌ Guanine [periplasm]. Guanine transport via diffusion (extracellular to periplasm), encoded by bin_64_operams__8_17.
- 4-Hydroxyphenylacetate [extracellular space] ⇌ 4-Hydroxyphenylacetate [periplasm]. 4-hydroxyphenylacetate transport via diffusion (extracellular to periplasm), no gene assigned.
- Maltohexaose [extracellular space] → Maltohexaose [periplasm]. Maltohexaose transport via diffusion (extracellular to periplasm) irreversible, no gene assigned.
- Maltose [extracellular space] → Maltose [periplasm]. MaltoseMaltotriose transport via diffusion (extracellular to periplasm) irreversible, no gene assigned.
- Nitrogen [extracellular space] ⇌ Nitrogen [periplasm]. Nitrogen exchange, diffusion (extra-organism to periplasm), encoded by bin_64_operams__8_17.
- Oxalate [extracellular space] ⇌ Oxalate [periplasm]. Oxalate:Formate antiporter (extracellular to periplasm), encoded by bin_64_operams__8_17.
- H+ [periplasm] + Salmochelin-S4-Fe-III [extracellular space] → H+ [cytosol] + Salmochelin-S4-Fe-III [periplasm]. Salmochelin S4 Fe III transport via ton system extracellular, encoded by bin_64_operams__53_12.
- Toluene [extracellular space] ⇌ Toluene [periplasm]. Toluene  outer membrane porin transport, encoded by bin_64_operams__8_17.

Subsystem: Transport, Outer Membrane